Drug metabolism in Actinobacillus pleuropneumoniae S8
Subsystem of AGORA2 Actinobacillus pleuropneumoniae S8, a genome-scale metabolic model of Actinobacillus pleuropneumoniae S8, version 2.01. It holds 5 reactions and 3 genes.

reaction | equation | compartment | EC | gene rule | PMID
CAP_NR: Chloramphenicol Microbiota nitroreduction | Chloramphenicol + H+ + NADPH <=> H2O + NADP+ + Nitrosochloramphenicol | cytosol | - | 1224142.3.479.peg or 1224142.3.907.peg | -
CZP_NR: Clonazepam Microbiota nitroreduction | Clonazepam + 3 H+ + 3 NADPH <=> 7-Aminoclonazepam + 2 H2O + 3 NADP+ | cytosol | - | 1224142.3.479.peg or 1224142.3.907.peg | -
FCSND: Cytosine Deaminase (5-Fluorocytosine) | 5-Fluorocytosine + H2O + H+ => 5-Fluorouracil + Ammonium | cytosol | - | 1224142.3.736.peg | -
NZP_NR: Nitrazepam Microbiota nitroreduction | 3 H+ + 3 NADPH + Nitrazepam, Benzalin, Neozepam <=> 7-Amino Nitrozepam + 2 H2O + 3 NADP+ | cytosol | - | 1224142.3.479.peg or 1224142.3.907.peg | -
THD2pp: NAD(P) transhydrogenase, periplasmatic | 2 H+ [periplasm] + NADH [cytosol] + NADP+ [cytosol] => 2 H+ [cytosol] + NAD+ [cytosol] + NADPH [cytosol] | several | 1.6.1.1 | - | -